Valine, leucine and isoleucine biosynthesis in Anaerococcus tetradius
Subsystem of 33036.3 (emmamglass/ProbioticsAndWomensHealth), a genome-scale metabolic model of Anaerococcus tetradius. It holds 9 reactions and 4 genes.
The model file names no subsystems; reactions are grouped by the subsystem or pathway that their identifiers have in BiGG, VMH, KEGG or MetaCyc, so a group may be only a fragment of its pathway.
The model names genes by KEGG entries, such as ped:ING2D1G_1214. These are probably homologs, not this organism's own genes.

- 2,3-Dihydroxy-3-methylvalerate → H2O + 3MOP in the cytosol. Dihydroxy-Acid Dehydratase (EC 4.2.1.9), encoded by ped:ING2D1G_1214.
- Pyruvate + H+ + 2-Oxobutyrate ⇌ CO2 + 2-Aceto-2-hydroxybutanoate in the cytosol. Acetolactate Synthase (EC 2.2.1.6), encoded by ped:ING2D1G_1217 or ped:ING2D1G_1216.
- 2-Aceto-2-hydroxybutanoate ⇌ (R)-3-Hydroxy-3-methyl-2-oxopentanoate in the cytosol. (S)-2-Aceto-2-hydroxybutanoate:NADP+ oxidoreductase (isomerizing) (EC 1.1.1.86, 5.4.99.3), encoded by ped:ING2D1G_1215.
- NADP + 2,3-Dihydroxy-3-methylvalerate ⇌ NADPH + H+ + (R)-3-Hydroxy-3-methyl-2-oxopentanoate in the cytosol. (R)-2,3-Dihydroxy-3-methylpentanoate:NADP+ oxidoreductase (EC 1.1.1.86), encoded by ped:ING2D1G_1215.
- 2 Pyruvate + H+ → CO2 + (2S)-2-hydroxy-2-methyl-3-oxobutanoate in the cytosol. (S)-2-acetolactate pyruvate-lyase (carboxylating) (EC 2.2.1.6, 4.1.3.18), encoded by ped:ING2D1G_1217 or ped:ING2D1G_1216.
- NADPH + H+ + (2S)-2-hydroxy-2-methyl-3-oxobutanoate ⇌ NADP + (2R)-2,3-dihydroxy-3-methylbutanoate in the cytosol. (R)-2,3-Dihydroxy-3-methylbutanoate:NADP+ oxidoreductase (isomerizing) (EC 1.1.1.86), encoded by ped:ING2D1G_1215.
- (2R)-2,3-dihydroxy-3-methylbutanoate → H2O + 3-Methyl-2-oxobutanoate in the cytosol. (R)-2,3-Dihydroxy-3-methylbutanoate hydro-lyase (EC 4.2.1.9), encoded by ped:ING2D1G_1214.
- (2S)-2-hydroxy-2-methyl-3-oxobutanoate ⇌ 2-Oxo-3-hydroxyisovalerate in the cytosol. (S)-2-Acetolactate methylmutase (EC 1.1.1.86, 5.4.99.3), encoded by ped:ING2D1G_1215.
- NADP + 2,3-Dihydroxy-isovalerate ⇌ NADPH + H+ + 2-Oxo-3-hydroxyisovalerate in the cytosol. (R)-2,3-Dihydroxy-3-methylbutanoate:NADP+ oxidoreductase (EC 1.1.1.86), encoded by ped:ING2D1G_1215.